Histidine metabolism - Flavobacterium psychrophilum JIP02/86
KEGG pathway fps00340
Organism: Flavobacterium psychrophilum JIP02/86 (Prokaryotes > Bacteria > Bacteroidota > Flavobacterium)
The steps and any description are KEGG's general ones. This genome's genes are matched to them by orthology.
Class: Metabolism > Amino acid metabolism

Histidine biosynthesis, PRPP => histidine (module M00026, complete in this genome)
1) 5-Phospho-alpha-D-ribose 1-diphosphate <=> 1-(5-Phospho-D-ribosyl)-ATP. 1-(5-Phospho-D-ribosyl)-ATP + Diphosphate <=> ATP + 5-Phospho-alpha-D-ribose 1-diphosphate (R01071, EC 2.4.2.17). Catalysed by ATP phosphoribosyltransferase: hisG (FP0960).
2) 1-(5-Phospho-D-ribosyl)-ATP => Phosphoribosyl-AMP. 1-(5-Phospho-D-ribosyl)-ATP + H2O <=> Phosphoribosyl-AMP + Diphosphate (R04035, EC 3.6.1.31). Catalysed by phosphoribosyl-AMP cyclohydrolase / phosphoribosyl-ATP pyrophosphohydrolase: hisIE (FP0953).
3) Phosphoribosyl-AMP => 5-(5-Phospho-D-ribosylaminoformimino)-1-(5-phosphoribosyl)-imidazole-4-carboxamide. Phosphoribosyl-AMP + H2O <=> 5-(5-Phospho-D-ribosylaminoformimino)-1-(5-phosphoribosyl)-imidazole-4-carboxamide (R04037, EC 3.5.4.19). Catalysed by phosphoribosyl-AMP cyclohydrolase / phosphoribosyl-ATP pyrophosphohydrolase: hisIE.
4) 5-(5-Phospho-D-ribosylaminoformimino)-1-(5-phosphoribosyl)-imidazole-4-carboxamide <=> N-(5'-Phospho-D-1'-ribulosylformimino)-5-amino-1-(5''-phospho-D-ribosyl)-4-imidazolecarboxamide (R04640, EC 5.3.1.16). Catalysed by phosphoribosylformimino-5-aminoimidazole carboxamide ribotide isomerase: hisA (FP0955).
5) N-(5'-Phospho-D-1'-ribulosylformimino)-5-amino-1-(5''-phospho-D-ribosyl)-4-imidazolecarboxamide => D-erythro-1-(Imidazol-4-yl)glycerol 3-phosphate. N-(5'-Phospho-D-1'-ribulosylformimino)-5-amino-1-(5''-phospho-D-ribosyl)-4-imidazolecarboxamide + L-Glutamine <=> D-erythro-1-(Imidazol-4-yl)glycerol 3-phosphate + 1-(5'-Phosphoribosyl)-5-amino-4-imidazolecarboxamide + L-Glutamate (R04558, EC 4.3.2.10). Catalysed by imidazole glycerol-phosphate synthase subunit HisF: hisF (FP0954); imidazole glycerol-phosphate synthase subunit HisH: hisH (FP0956).
6) D-erythro-1-(Imidazol-4-yl)glycerol 3-phosphate => 3-(Imidazol-4-yl)-2-oxopropyl phosphate. D-erythro-1-(Imidazol-4-yl)glycerol 3-phosphate <=> 3-(Imidazol-4-yl)-2-oxopropyl phosphate + H2O (R03457, EC 4.2.1.19). Catalysed by imidazoleglycerol-phosphate dehydratase / histidinol-phosphatase: hisB (FP0957).
7) 3-(Imidazol-4-yl)-2-oxopropyl phosphate <=> L-Histidinol phosphate. L-Histidinol phosphate + 2-Oxoglutarate <=> 3-(Imidazol-4-yl)-2-oxopropyl phosphate + L-Glutamate (R03243, EC 2.6.1.9). Catalysed by histidinol-phosphate aminotransferase: hisC (FP0958).
8) L-Histidinol phosphate => L-Histidinol. L-Histidinol phosphate + H2O <=> L-Histidinol + Orthophosphate (R03013, EC 3.1.3.15). Catalysed by imidazoleglycerol-phosphate dehydratase / histidinol-phosphatase: hisB.
9) L-Histidinol => L-Histidinal. L-Histidinol + NAD+ <=> L-Histidinal + NADH + H+ (R03012, EC 1.1.1.23). Catalysed by histidinol dehydrogenase: hisD (FP0959).
10) L-Histidinal => L-Histidine. L-Histidinal + H2O + NAD+ <=> L-Histidine + NADH + H+ (R01163, EC 1.1.1.23). Catalysed by histidinol dehydrogenase: hisD.

Histidine degradation, histidine => N-formiminoglutamate => glutamate (module M00045, complete in this genome)
1) L-Histidine => Urocanate. L-Histidine <=> Urocanate + Ammonia (R01168, EC 4.3.1.3). Catalysed by histidine ammonia-lyase: hutH2 (FP2287), hutH1 (FP0838).
2) Urocanate => 4-Imidazolone-5-propanoate. 4-Imidazolone-5-propanoate <=> Urocanate + H2O (R02914, EC 4.2.1.49). Catalysed by urocanate hydratase: hutU (FP1957).
3) 4-Imidazolone-5-propanoate => N-Formimino-L-glutamate. 4-Imidazolone-5-propanoate + H2O <=> N-Formimino-L-glutamate (R02288, EC 3.5.2.7). Catalysed by imidazolonepropionase: hutI (FP1780).
4) N-Formimino-L-glutamate => N-Formyl-L-glutamate. Reaction R02286. No gene is listed for this step.
5) N-Formyl-L-glutamate => L-Glutamate. Reaction R00525. No gene is listed for this step.
- Alternative to steps 4-5: N-Formimino-L-glutamate => L-Glutamate. N-Formimino-L-glutamate + H2O <=> L-Glutamate + Formamide (R02285, EC 3.5.3.8). Catalysed by formiminoglutamase: FP1700.

Further reactions
- Imidazole-4-acetaldehyde => Imidazole-4-acetate. Imidazole-4-acetaldehyde + NAD+ + H2O <=> Imidazole-4-acetate + NADH + H+ (R04065, EC 1.2.1.3). Catalysed by aldehyde dehydrogenase (NAD+): aldH (FP0888).

Modules complete in this genome
- Histidine biosynthesis, PRPP => histidine (M00026)
- Histidine degradation, histidine => N-formiminoglutamate => glutamate (M00045)
